One subsystem of ATLASmodel_new (apachecolab/GEM-Generation-Pipeline), a genome-scale metabolic model of an organism or community that the file does not name: 18 reactions.
The model file names no subsystems; reactions are grouped by the subsystem or pathway that their identifiers have in BiGG, VMH, KEGG or MetaCyc, so a group may be only a fragment of its pathway.

- NADH|DPNH|Reducednicotinamide adenine dinucleotide| + H+ + 3-Oxo-OPC4-CoA <=> NAD+|NAD|Nicotinamideadenine dinucleotide|DPN|Diphosphopyridinenucleotide|Nadide| + 3-Hydroxy-OPC4-CoA. R111, no gene assigned. KEGG R07898.
- H2O + trans-2-Enoyl-OPC4-CoA <=> 3-Hydroxy-OPC4-CoA. R132332, no gene assigned. KEGG R07897.
- NADH|DPNH|Reducednicotinamide adenine dinucleotide| + H+ + 3-Oxo-OPC8-CoA <=> NAD+|NAD|Nicotinamideadenine dinucleotide|DPN|Diphosphopyridinenucleotide|Nadide| + 3-Hydroxy-OPC8-CoA. R113, no gene assigned. KEGG R07890.
- H2O + trans-2-Enoyl-OPC8-CoA <=> 3-Hydroxy-OPC8-CoA. R132330, no gene assigned. KEGG R07889.
- NADH|DPNH|Reducednicotinamide adenine dinucleotide| + H+ + 3-Oxo-OPC6-CoA <=> NAD+|NAD|Nicotinamideadenine dinucleotide|DPN|Diphosphopyridinenucleotide|Nadide| + 3-Hydroxy-OPC6-CoA. R114, no gene assigned. KEGG R07894.
- H2O + trans-2-Enoyl-OPC6-CoA <=> 3-Hydroxy-OPC6-CoA. R132331, no gene assigned. KEGG R07893.
- NADPH + H+ + 12-OPDA <=> NADP+|NADP|Nicotinamideadenine dinucleotide phosphate|beta-Nicotinamideadenine dinucleotide phosphate|TPN|Triphosphopyridinenucleotide| + 8-[(1R,2R)-3-Oxo-2-{(Z)-pent-2-enyl}cyclopentyl]octanoate. R6721, no gene assigned. KEGG R03401.
- ATP + CoA|CoenzymeA|CoA-SH| + 8-[(1R,2R)-3-Oxo-2-{(Z)-pent-2-enyl}cyclopentyl]octanoate <=> Diphosphate + AMP + OPC8-CoA. R133850, no gene assigned. KEGG R07887.
- FADH2 + trans-2-Enoyl-OPC8-CoA <=> FAD + OPC8-CoA. R6812, no gene assigned. KEGG R07888.
- FADH2 + trans-2-Enoyl-OPC6-CoA <=> FAD + OPC6-CoA. R6813, no gene assigned. KEGG R07892.
- CoA|CoenzymeA|CoA-SH| + 3-Oxo-OPC8-CoA <=> Acetyl-CoA|Acetylcoenzyme A| + OPC6-CoA. R27706, no gene assigned. KEGG R07891.
- CoA|CoenzymeA|CoA-SH| + 3-Oxo-OPC6-CoA <=> Acetyl-CoA|Acetylcoenzyme A| + OPC4-CoA. R27707, no gene assigned. KEGG R07895.
- FADH2 + trans-2-Enoyl-OPC4-CoA <=> FAD + OPC4-CoA. R6814, no gene assigned. KEGG R07896.
- CoA|CoenzymeA|CoA-SH| + 3-Oxo-OPC4-CoA <=> Acetyl-CoA|Acetylcoenzyme A| + (+)-7-Isojasmonic acid CoA. R27708, no gene assigned. KEGG R07899.
- CoA|CoenzymeA|CoA-SH| + (-)-Jasmonic acid <=> H2O + (+)-7-Isojasmonic acid CoA. R127228, no gene assigned. KEGG R07902.
- S-Adenosyl-L-methionine|S-Adenosylmethionine|AdoMet|SAM| + (-)-Jasmonic acid <=> S-Adenosyl-L-homocysteine|S-Adenosylhomocysteine| + Methyl jasmonate. R24640, no gene assigned. KEGG R05759.
- H2O + Colnelenic acid <=> 9(S)-HPOT. R132933, no gene assigned. KEGG R07867.
- 12-Oxo-9(Z)-dodecenoic acid <=> Traumatin. R133459, no gene assigned. KEGG R07872.

Subsystem: alpha-Linolenic acid metabolism